One subsystem of L2CBR_iJR904.glc.xml.l3fbc (SystemsBioinformatics/cbmpy), a genome-scale metabolic model of an organism or community that the file does not name: 82 reactions.
The model file names no subsystems; reactions are grouped by the subsystem or pathway that their identifiers have in BiGG, VMH, KEGG or MetaCyc, so a group may be only a fragment of its pathway.

1. glycerol transport via channel
   Glycerol [cytosol] <=> Glycerol [extraorganism]

2. Fructose transport via PEP:Pyr PTS (f6p generating)
   D-Fructose [extraorganism] + Phosphoenolpyruvate [cytosol] => D-Fructose 6-phosphate [cytosol] + Pyruvate [cytosol]

3. pyruvate reversible transport via proton symport
   H+ [extraorganism] + Pyruvate [extraorganism] <=> H+ [cytosol] + Pyruvate [cytosol]

4. L-proline reversible transport via proton symport
   H+ [extraorganism] + L-Proline [extraorganism] <=> H+ [cytosol] + L-Proline [cytosol]

5. Mannose-6-phosphate transport via phosphate antiport
   D-Mannose 6-phosphate [extraorganism] + 2 Phosphate [cytosol] => D-Mannose 6-phosphate [cytosol] + 2 Phosphate [extraorganism]

6. ammonia reversible transport
   Ammonium [extraorganism] <=> Ammonium [cytosol]

7. uridine transport in via proton symport
   H+ [extraorganism] + Uridine [extraorganism] => H+ [cytosol] + Uridine [cytosol]

8. uridine transport in via proton symport, reversible
   H+ [extraorganism] + Uridine [extraorganism] <=> H+ [cytosol] + Uridine [cytosol]

9. potassium reversible transport  via proton symport
   H+ [extraorganism] + potassium [extraorganism] <=> H+ [cytosol] + potassium [cytosol]

10. deoxyadenosine transport in via proton symport
   Deoxyadenosine [extraorganism] + H+ [extraorganism] => Deoxyadenosine [cytosol] + H+ [cytosol]

11. guanosine transport in via proton symport
   Guanosine [extraorganism] + H+ [extraorganism] => Guanosine [cytosol] + H+ [cytosol]

12. Guanine transport
   Guanine [extraorganism] <=> Guanine [cytosol]

13. sodium proton antiporter (H:NA is 1:1)
   H+ [extraorganism] + Sodium [cytosol] <=> H+ [cytosol] + Sodium [extraorganism]

14. L-lysine reversible transport via proton symport
   H+ [extraorganism] + L-Lysine [extraorganism] <=> H+ [cytosol] + L-Lysine [cytosol]

15. deoxyuridine transport in via proton symport
   Deoxyuridine [extraorganism] + H+ [extraorganism] => Deoxyuridine [cytosol] + H+ [cytosol]

16. Cob(1)alamin transport via ABC system, EC 3.6.3.33
   ATP [cytosol] + Cob(I)alamin [extraorganism] + H2O [cytosol] => ADP [cytosol] + Cob(I)alamin [cytosol] + H+ [cytosol] + Phosphate [cytosol]

17. o2 transport (diffusion)
   O2 [extraorganism] <=> O2 [cytosol]

18. Indole transport via proton symport, reversible
   H+ [extraorganism] + Indole [extraorganism] <=> H+ [cytosol] + Indole [cytosol]

19. Na+/Proline-L symporter
   Sodium [extraorganism] + L-Proline [extraorganism] => Sodium [cytosol] + L-Proline [cytosol]

20. cytidine transport in via proton symport, reversible
   Cytidine [extraorganism] + H+ [extraorganism] <=> Cytidine [cytosol] + H+ [cytosol]

21. M-diaminopimelic acid ABC transport
   meso-2,6-Diaminoheptanedioate [extraorganism] + ATP [cytosol] + H2O [cytosol] => meso-2,6-Diaminoheptanedioate [cytosol] + ADP [cytosol] + H+ [cytosol] + Phosphate [cytosol]

22. L-aspartate transport in via proton symport
   L-Aspartate [extraorganism] + H+ [extraorganism] => L-Aspartate [cytosol] + H+ [cytosol]

23. thymidine transport in via proton symport, reversible
   H+ [extraorganism] + Thymidine [extraorganism] <=> H+ [cytosol] + Thymidine [cytosol]

24. _2-oxoglutarate reversible transport via symport
   2-Oxoglutarate [extraorganism] + H+ [extraorganism] <=> 2-Oxoglutarate [cytosol] + H+ [cytosol]

25. NMN permease
   NMN [extraorganism] => NMN [cytosol]

26. CO2 transporter via diffusion
   CO2 [extraorganism] <=> CO2 [cytosol]

27. H2O transport via diffusion
   H2O [extraorganism] <=> H2O [cytosol]

28. formate transport via diffusion
   Formate [extraorganism] <=> Formate [cytosol]

29. Urea transport via facilitate diffusion
   Urea [extraorganism] <=> Urea [cytosol]

30. Lactose transport via proton symport
   H+ [extraorganism] + Lactose [extraorganism] <=> H+ [cytosol] + Lactose [cytosol]

31. Butyrate transport via proton symport, reversible
   Butyrate (n-C4:0) [extraorganism] + H+ [extraorganism] <=> Butyrate (n-C4:0) [cytosol] + H+ [cytosol]

32. guanine transport in via proton symport
   Guanine [extraorganism] + H+ [extraorganism] => Guanine [cytosol] + H+ [cytosol]

33. choline transport via proton symport, reversible
   Choline [extraorganism] + H+ [extraorganism] <=> Choline [cytosol] + H+ [cytosol]

34. Hypoxanthine transport
   Hypoxanthine [extraorganism] <=> Hypoxanthine [cytosol]

35. Fucose 1-phosphate transport via phosphate antiport
   L-Fucose 1-phosphate [extraorganism] + 2 Phosphate [cytosol] => L-Fucose 1-phosphate [cytosol] + 2 Phosphate [extraorganism]

36. L-serine via sodium symport
   Sodium [extraorganism] + L-Serine [extraorganism] => Sodium [cytosol] + L-Serine [cytosol]

37. Carnitine/butyrobetaine antiporter
   L-Carnitine [extraorganism] + gamma-butyrobetaine [cytosol] => L-Carnitine [cytosol] + gamma-butyrobetaine [extraorganism]

38. adenine transport via proton symport (reversible)
   Adenine [extraorganism] + H+ [extraorganism] <=> Adenine [cytosol] + H+ [cytosol]

39. maltopentaose transport via ABC system
   ATP [cytosol] + H2O [cytosol] + Maltopentaose [extraorganism] => ADP [cytosol] + H+ [cytosol] + Maltopentaose [cytosol] + Phosphate [cytosol]

40. D-serine transport via proton symport
   H+ [extraorganism] + D-Serine [extraorganism] <=> H+ [cytosol] + D-Serine [cytosol]

41. Lysine/Cadaverine antiporter
   1,5-Diaminopentane [cytosol] + H+ [extraorganism] + L-Lysine [extraorganism] => 1,5-Diaminopentane [extraorganism] + H+ [cytosol] + L-Lysine [cytosol]

42. D-glucose transport in via proton symport
   D-Glucose [extraorganism] + H+ [extraorganism] => D-Glucose [cytosol] + H+ [cytosol]

43. uracil transport in via proton symport, reversible
   H+ [extraorganism] + Uracil [extraorganism] <=> H+ [cytosol] + Uracil [cytosol]

44. glycolate transport via proton symport, reversible
   Glycolate [extraorganism] + H+ [extraorganism] <=> Glycolate [cytosol] + H+ [cytosol]

45. L-asparate transport via proton symport (3 H)
   L-Aspartate [extraorganism] + 3 H+ [extraorganism] => L-Aspartate [cytosol] + 3 H+ [cytosol]

46. Aspartate transport via proton symport (2 H)
   L-Aspartate [extraorganism] + 2 H+ [extraorganism] => L-Aspartate [cytosol] + 2 H+ [cytosol]

47. L-alanine reversible transport via proton symport
   L-Alanine [extraorganism] + H+ [extraorganism] <=> L-Alanine [cytosol] + H+ [cytosol]

48. putrescine/ornithine antiporter
   Ornithine [cytosol] + Putrescine [extraorganism] <=> Ornithine [extraorganism] + Putrescine [cytosol]

49. putrescine transport in via proton symport, reversible
   H+ [extraorganism] + Putrescine [extraorganism] <=> H+ [cytosol] + Putrescine [cytosol]

50. acetaldehyde reversible transport
   Acetaldehyde [extraorganism] <=> Acetaldehyde [cytosol]

51. _4-aminobutyrate transport in via proton symport
   4-Aminobutanoate [extraorganism] + H+ [extraorganism] => 4-Aminobutanoate [cytosol] + H+ [cytosol]

52. maltotetraose transport via ABC system, EC 3.6.3
   ATP [cytosol] + H2O [cytosol] + Maltotetraose [extraorganism] => ADP [cytosol] + H+ [cytosol] + Maltotetraose [cytosol] + Phosphate [cytosol]

53. NMN transport via NMN glycohydrolase, EC 3.2.2.14
   H2O [cytosol] + NMN [extraorganism] => H+ [cytosol] + Nicotinamide [cytosol] + alpha-D-Ribose 5-phosphate [cytosol]

54. ethanol reversible transport via proton symport
   Ethanol [extraorganism] + H+ [extraorganism] <=> Ethanol [cytosol] + H+ [cytosol]

55. deoxyguanosine transport in via proton symport
   Deoxyguanosine [extraorganism] + H+ [extraorganism] => Deoxyguanosine [cytosol] + H+ [cytosol]

56. glycine reversible transport via proton symport
   Glycine [extraorganism] + H+ [extraorganism] <=> Glycine [cytosol] + H+ [cytosol]

57. Fumarate transport via proton symport (3 H)
   Fumarate [extraorganism] + 3 H+ [extraorganism] => Fumarate [cytosol] + 3 H+ [cytosol]

58. Fumarate transport via proton symport (2 H)
   Fumarate [extraorganism] + 2 H+ [extraorganism] => Fumarate [cytosol] + 2 H+ [cytosol]

59. L-threonine  via sodium symport
   Sodium [extraorganism] + L-Threonine [extraorganism] => Sodium [cytosol] + L-Threonine [cytosol]

60. Xanthosine transport via proton symport
   H+ [extraorganism] + Xanthosine [extraorganism] <=> H+ [cytosol] + Xanthosine [cytosol]

61. Malate transport via proton symport (3 H)
   3 H+ [extraorganism] + L-Malate [extraorganism] => 3 H+ [cytosol] + L-Malate [cytosol]

62. Malate transport via proton symport (2 H)
   2 H+ [extraorganism] + L-Malate [extraorganism] => 2 H+ [cytosol] + L-Malate [cytosol]

63. L-idonate transport via proton symport, reversible, EC 3.6.3
   H+ [extraorganism] + L-Idonate [extraorganism] <=> H+ [cytosol] + L-Idonate [cytosol]

64. acetate reversible transport via proton symport
   Acetate [extraorganism] + H+ [extraorganism] <=> Acetate [cytosol] + H+ [cytosol]

65. deoxyinosine transport in via proton symport
   Deoxyinosine [extraorganism] + H+ [extraorganism] => Deoxyinosine [cytosol] + H+ [cytosol]

66. deoxycytidine transport in via proton symport
   Deoxycytidine [extraorganism] + H+ [extraorganism] => Deoxycytidine [cytosol] + H+ [cytosol]

67. N-acetylneuraminate proton symport
   N-Acetylneuraminate [extraorganism] + H+ [extraorganism] => N-Acetylneuraminate [cytosol] + H+ [cytosol]

68. L-fucose transport via proton symport
   L-Fucose [extraorganism] + H+ [extraorganism] <=> L-Fucose [cytosol] + H+ [cytosol]

69. acetoacetate transport via proton symport
   Acetoacetate [extraorganism] + H+ [extraorganism] <=> Acetoacetate [cytosol] + H+ [cytosol]

70. phosphate reversible transport via symport
   H+ [extraorganism] + Phosphate [extraorganism] <=> H+ [cytosol] + Phosphate [cytosol]

71. Nicotinic acid uptake
   Nicotinate [extraorganism] => Nicotinate [cytosol]

72. sodium proton antiporter (H:NA is 1.5)
   3 H+ [extraorganism] + 2 Sodium [cytosol] => 3 H+ [cytosol] + 2 Sodium [extraorganism]

73. melibiose transport in via symport
   H+ [extraorganism] + Melibiose [extraorganism] => H+ [cytosol] + Melibiose [cytosol]

74. xanthine reversible transport
   Xanthine [extraorganism] <=> Xanthine [cytosol]

75. N-acetyl-D-mannosamine transport via PTS
   N-Acetyl-D-mannosamine [extraorganism] + Phosphoenolpyruvate [cytosol] => N-Acetyl-D-mannosamine 6-phosphate [cytosol] + Pyruvate [cytosol]

76. D-lactate transport via proton symport
   H+ [extraorganism] + D-Lactate [extraorganism] <=> H+ [cytosol] + D-Lactate [cytosol]

77. Glyceraldehyde facilitated diffusion
   D-Glyceraldehyde [extraorganism] <=> D-Glyceraldehyde [cytosol]

78. L-lactate reversible transport via proton symport
   H+ [extraorganism] + L-Lactate [extraorganism] <=> H+ [cytosol] + L-Lactate [cytosol]

79. Pantothenate sodium symporter
   Sodium [extraorganism] + (R)-Pantothenate [extraorganism] => Sodium [cytosol] + (R)-Pantothenate [cytosol]

80. succinate transport via proton symport (2 H)
   2 H+ [extraorganism] + Succinate [extraorganism] => 2 H+ [cytosol] + Succinate [cytosol]

81. Citrate transport via succinate antiport
   Citrate [extraorganism] + Succinate [cytosol] => Citrate [cytosol] + Succinate [extraorganism]

82. Succintate transport via proton symport (3 H)
   3 H+ [extraorganism] + Succinate [extraorganism] => 3 H+ [cytosol] + Succinate [cytosol]

Subsystem: Transport, extracellular